Transport, periplasmatic in Escherichia coli EC1735 (part 2 of 6)
Subsystem of AGORA2 Escherichia coli EC1735, a genome-scale metabolic model of Escherichia coli EC1735, version 2.01. It holds 1137 reactions.

- L-alanyl-L-glutamine [extracellular space] ⇌ L-alanyl-L-glutamine [periplasm]. L-alanyl-L-glutamine diffusion extracellular to periplasm, no gene assigned.
- L-alanyl-L-glutamine [periplasm] + ATP [cytosol] + H2O [cytosol] → ADP [cytosol] + L-alanyl-L-glutamine [cytosol] + H+ [cytosol] + phosphate [cytosol]. L-alanyl-L-glutamine transport via ABC system, periplasmatic, no gene assigned.
- L-alanyl-L-glutamate [extracellular space] ⇌ L-alanyl-L-glutamate [periplasm]. L-alanyl-L-glutamate diffusion extracellular to periplasm, no gene assigned.
- L-alanyl-L-glutamate [periplasm] + ATP [cytosol] + H2O [cytosol] → ADP [cytosol] + L-alanyl-L-glutamate [cytosol] + H+ [cytosol] + phosphate [cytosol]. L-alanyl-L-glutamate transport via ABC system, periplasmatic, no gene assigned.
- L-alanylglycine [extracellular space] ⇌ L-alanylglycine [periplasm]. L-alanylglycine diffusion extracellular to periplasm, no gene assigned.
- L-alanylglycine [periplasm] + ATP [cytosol] + H2O [cytosol] → ADP [cytosol] + L-alanylglycine [cytosol] + H+ [cytosol] + phosphate [cytosol]. L-alanylglycine transport via ABC system, periplasmatic, no gene assigned.
- L-alanyl-L-histidine [extracellular space] ⇌ L-alanyl-L-histidine [periplasm]. L-alanyl-L-histidine diffusion extracellular to periplasm, no gene assigned.
- L-alanyl-L-histidine [periplasm] + ATP [cytosol] + H2O [cytosol] → ADP [cytosol] + L-alanyl-L-histidine [cytosol] + H+ [cytosol] + phosphate [cytosol]. L-alanyl-L-histidine transport via ABC system, periplasmatic, no gene assigned.
- L-alanyl-L-leucine [extracellular space] ⇌ L-alanyl-L-leucine [periplasm]. L-alanyl-L-leucine diffusion extracellular to periplasm, no gene assigned.
- L-alanyl-L-leucine [periplasm] + ATP [cytosol] + H2O [cytosol] → ADP [cytosol] + L-alanyl-L-leucine [cytosol] + H+ [cytosol] + phosphate [cytosol]. L-alanyl-L-leucine transport via ABC system, periplasmatic, no gene assigned.
- L-alanyl-L-threonine [extracellular space] ⇌ L-alanyl-L-threonine [periplasm]. L-alanyl-L-threonine diffusion extracellular to periplasm, no gene assigned.
- L-alanyl-L-threonine [periplasm] + ATP [cytosol] + H2O [cytosol] → ADP [cytosol] + L-alanyl-L-threonine [cytosol] + H+ [cytosol] + phosphate [cytosol]. L-alanyl-L-threonine transport via ABC system, periplasmatic, no gene assigned.
- D-alanine [extracellular space] ⇌ D-alanine [periplasm]. D-alanine diffusion extracellular to periplasm, no gene assigned.
- D-alanine [periplasm] + H+ [periplasm] ⇌ D-alanine [cytosol] + H+ [cytosol]. D-Alanine Transport via Proton Symport, periplasmatic, no gene assigned.
- L-alanine [extracellular space] ⇌ L-alanine [periplasm]. L-alanine diffusion extracellular to periplasm, no gene assigned.
- L-alanine [periplasm] ⇌ L-alanine [cytosol]. Transport of Alanine via Pat4, periplasmatic, no gene assigned.
- L-alanine [periplasm] + H+ [periplasm] → L-alanine [cytosol] + H+ [cytosol]. L-alanine transport in via proton symport, periplasmatic, no gene assigned.
- Allantoin [extracellular space] ⇌ Allantoin [periplasm]. Allantoin diffusion extracellular to periplasm, no gene assigned.
- Allantoin [periplasm] + H+ [periplasm] ⇌ Allantoin [cytosol] + H+ [cytosol]. Allatoin transport in via proton symport, periplasmatic, no gene assigned.
- 4-Hydroxyalprazolam Glucuronide [extracellular space] ⇌ 4-Hydroxyalprazolam Glucuronide [periplasm]. 4-Hydroxyalprazolam Glucuronide diffusion extracellular to periplasm, no gene assigned.
- 4-Hydroxyalprazolam Glucuronide [periplasm] + H+ [periplasm] → 4-Hydroxyalprazolam Glucuronide [cytosol] + H+ [cytosol]. Glucuronate transport in via proton symport 4-Hydroxyalprazolam Glucuronide, periplasmatic, no gene assigned.
- 4-Hydroxyalprazolam [cytosol] → 4-Hydroxyalprazolam [periplasm]. beta-glucuronidase reaction product export 4-Hydroxyalprazolam, periplasmatic, no gene assigned.
- 4-Hydroxyalprazolam [extracellular space] ⇌ 4-Hydroxyalprazolam [periplasm]. 4-Hydroxyalprazolam diffusion extracellular to periplasm, no gene assigned.
- Alpha-Hydroxyalprazolam Glucuronide [extracellular space] ⇌ Alpha-Hydroxyalprazolam Glucuronide [periplasm]. Alpha-Hydroxyalprazolam Glucuronide diffusion extracellular to periplasm, no gene assigned.
- Alpha-Hydroxyalprazolam Glucuronide [periplasm] + H+ [periplasm] → Alpha-Hydroxyalprazolam Glucuronide [cytosol] + H+ [cytosol]. Glucuronate transport in via proton symport Alpha-Hydroxyalprazolam Glucuronide, periplasmatic, no gene assigned.
- Alpha-Hydroxyalprazolam [cytosol] → Alpha-Hydroxyalprazolam [periplasm]. beta-glucuronidase reaction product export Alpha-Hydroxyalprazolam, periplasmatic, no gene assigned.
- Alpha-Hydroxyalprazolam [extracellular space] ⇌ Alpha-Hydroxyalprazolam [periplasm]. Alpha-Hydroxyalprazolam diffusion extracellular to periplasm, no gene assigned.
- Desmethylalfentanil Glucuronide (AM14 Glucuronide) [extracellular space] ⇌ Desmethylalfentanil Glucuronide (AM14 Glucuronide) [periplasm]. Desmethylalfentanil Glucuronide (AM14 Glucuronide) diffusion extracellular to periplasm, no gene assigned.
- Desmethylalfentanil Glucuronide (AM14 Glucuronide) [periplasm] + H+ [periplasm] → Desmethylalfentanil Glucuronide (AM14 Glucuronide) [cytosol] + H+ [cytosol]. Glucuronate transport in via proton symport Desmethylalfentanil Glucuronide (AM14 Glucuronide), periplasmatic, no gene assigned.
- Desmethylalfentanil (AM14) [cytosol] → Desmethylalfentanil (AM14) [periplasm]. beta-glucuronidase reaction product export Desmethylalfentanil (AM14), periplasmatic, no gene assigned.
- Desmethylalfentanil (AM14) [extracellular space] ⇌ Desmethylalfentanil (AM14) [periplasm]. Desmethylalfentanil (AM14) diffusion extracellular to periplasm, no gene assigned.
- AM1c (cyclosporine) [cytosol] → AM1c (cyclosporine) [periplasm]. beta-glucuronidase reaction product export AM1c (cyclosporine), periplasmatic, no gene assigned.
- AM1c (cyclosporine) [extracellular space] ⇌ AM1c (cyclosporine) [periplasm]. AM1c (cyclosporine) diffusion extracellular to periplasm, no gene assigned.
- AM1c-glucuronide (cyclosporine) [extracellular space] ⇌ AM1c-glucuronide (cyclosporine) [periplasm]. AM1c-glucuronide (cyclosporine) diffusion extracellular to periplasm, no gene assigned.
- AM1c-glucuronide (cyclosporine) [periplasm] + H+ [periplasm] → AM1c-glucuronide (cyclosporine) [cytosol] + H+ [cytosol]. Glucuronate transport in via proton symport AM1c-glucuronide (cyclosporine), periplasmatic, no gene assigned.
- N-(4-Hydroxyphenyl)Propanamide Glucuronide (AM5 Glucuronide) [extracellular space] ⇌ N-(4-Hydroxyphenyl)Propanamide Glucuronide (AM5 Glucuronide) [periplasm]. N-(4-Hydroxyphenyl)Propanamide Glucuronide (AM5 Glucuronide) diffusion extracellular to periplasm, no gene assigned.
- N-(4-Hydroxyphenyl)Propanamide Glucuronide (AM5 Glucuronide) [periplasm] + H+ [periplasm] → N-(4-Hydroxyphenyl)Propanamide Glucuronide (AM5 Glucuronide) [cytosol] + H+ [cytosol]. Glucuronate transport in via proton symport N-(4-Hydroxyphenyl)Propanamide Glucuronide (AM5 Glucuronide), periplasmatic, no gene assigned.
- N-(4-Hydroxyphenyl)Propanamide (AM5) [cytosol] → N-(4-Hydroxyphenyl)Propanamide (AM5) [periplasm]. beta-glucuronidase reaction product export N-(4-Hydroxyphenyl)Propanamide (AM5), periplasmatic, no gene assigned.
- N-(4-Hydroxyphenyl)Propanamide (AM5) [extracellular space] ⇌ N-(4-Hydroxyphenyl)Propanamide (AM5) [periplasm]. N-(4-Hydroxyphenyl)Propanamide (AM5) diffusion extracellular to periplasm, no gene assigned.
- Desmethylnoralfentanil Glucuronide (AM6 Glucuronide) [extracellular space] ⇌ Desmethylnoralfentanil Glucuronide (AM6 Glucuronide) [periplasm]. Desmethylnoralfentanil Glucuronide (AM6 Glucuronide) diffusion extracellular to periplasm, no gene assigned.
- Desmethylnoralfentanil Glucuronide (AM6 Glucuronide) [periplasm] + H+ [periplasm] → Desmethylnoralfentanil Glucuronide (AM6 Glucuronide) [cytosol] + H+ [cytosol]. Glucuronate transport in via proton symport Desmethylnoralfentanil Glucuronide (AM6 Glucuronide), periplasmatic, no gene assigned.
- Desmethylnoralfentanil (AM6) [cytosol] → Desmethylnoralfentanil (AM6) [periplasm]. beta-glucuronidase reaction product export Desmethylnoralfentanil (AM6), periplasmatic, no gene assigned.
- Desmethylnoralfentanil (AM6) [extracellular space] ⇌ Desmethylnoralfentanil (AM6) [periplasm]. Desmethylnoralfentanil (AM6) diffusion extracellular to periplasm, no gene assigned.
- Carboxylamiodarone Glucuronide (M19) [extracellular space] ⇌ Carboxylamiodarone Glucuronide (M19) [periplasm]. Carboxylamiodarone Glucuronide (M19) diffusion extracellular to periplasm, no gene assigned.
- Carboxylamiodarone Glucuronide (M19) [periplasm] + H+ [periplasm] → Carboxylamiodarone Glucuronide (M19) [cytosol] + H+ [cytosol]. Glucuronate transport in via proton symport Carboxylamiodarone Glucuronide (M19), periplasmatic, no gene assigned.
- Carboxylamiodarone (M12) [cytosol] → Carboxylamiodarone (M12) [periplasm]. beta-glucuronidase reaction product export Carboxylamiodarone (M12), periplasmatic, no gene assigned.
- Carboxylamiodarone (M12) [extracellular space] ⇌ Carboxylamiodarone (M12) [periplasm]. Carboxylamiodarone (M12) diffusion extracellular to periplasm, no gene assigned.
- Amiodarone Glucuronide (M16) [extracellular space] ⇌ Amiodarone Glucuronide (M16) [periplasm]. Amiodarone Glucuronide (M16) diffusion extracellular to periplasm, no gene assigned.
- Amiodarone Glucuronide (M16) [periplasm] + H+ [periplasm] → Amiodarone Glucuronide (M16) [cytosol] + H+ [cytosol]. Glucuronate transport in via proton symport Amiodarone Glucuronide (M16), periplasmatic, no gene assigned.
- Amiodarone [cytosol] → Amiodarone [periplasm]. beta-glucuronidase reaction product export Amiodarone, periplasmatic, no gene assigned.
- Amiodarone [extracellular space] ⇌ Amiodarone [periplasm]. Amiodarone diffusion extracellular to periplasm, no gene assigned.
- Amantadine M6 Glucuronide [extracellular space] ⇌ Amantadine M6 Glucuronide [periplasm]. Amantadine M6 Glucuronide diffusion extracellular to periplasm, no gene assigned.
- Amantadine M6 Glucuronide [periplasm] + H+ [periplasm] → Amantadine M6 Glucuronide [cytosol] + H+ [cytosol]. Glucuronate transport in via proton symport Amantadine M6 Glucuronide, periplasmatic, no gene assigned.
- Oxidation Product Of M3 M6 [cytosol] → Oxidation Product Of M3 M6 [periplasm]. beta-glucuronidase reaction product export Oxidation Product Of M3 M6, periplasmatic, no gene assigned.
- Oxidation Product Of M3 M6 [extracellular space] ⇌ Oxidation Product Of M3 M6 [periplasm]. Oxidation Product Of M3 M6 diffusion extracellular to periplasm, no gene assigned.
- 4-Aminobenzoylglycine Glucuronide [extracellular space] ⇌ 4-Aminobenzoylglycine Glucuronide [periplasm]. 4-Aminobenzoylglycine Glucuronide diffusion extracellular to periplasm, no gene assigned.
- 4-Aminobenzoylglycine Glucuronide [periplasm] + H+ [periplasm] → 4-Aminobenzoylglycine Glucuronide [cytosol] + H+ [cytosol]. Glucuronate transport in via proton symport 4-Aminobenzoylglycine Glucuronide, periplasmatic, no gene assigned.
- 4-Aminobenzoylglycine [cytosol] → 4-Aminobenzoylglycine [periplasm]. beta-glucuronidase reaction product export 4-Aminobenzoylglycine, periplasmatic, no gene assigned.
- 4-Aminobenzoylglycine [extracellular space] ⇌ 4-Aminobenzoylglycine [periplasm]. 4-Aminobenzoylglycine diffusion extracellular to periplasm, no gene assigned.
- 7-Amino Nitrozepam [extracellular space] ⇌ 7-Amino Nitrozepam [periplasm]. 7-Amino Nitrozepam diffusion extracellular to periplasm, no gene assigned.
- L-arabinose [extracellular space] ⇌ L-arabinose [periplasm]. L-arabinose diffusion extracellular to periplasm, no gene assigned.
- L-arabinose [periplasm] + ATP [cytosol] + H2O [cytosol] → ADP [cytosol] + L-arabinose [cytosol] + H+ [cytosol] + phosphate [cytosol]. L-arabinose transport via ABC system, periplasmatic (EC 3.6.3.17), no gene assigned.
- Arbutin [extracellular space] ⇌ Arbutin [periplasm]. Arbutin diffusion extracellular to periplasm, no gene assigned.
- Arbutin [periplasm] + Phosphoenolpyruvate [cytosol] → Arbutin 6-phosphate [cytosol] + Pyruvate [cytosol]. arbutin transport via PEP:Pyr PTS, periplasmatic, no gene assigned.
- L-arginine [extracellular space] ⇌ L-arginine [periplasm]. L-arginine diffusion extracellular to periplasm, no gene assigned.
- L-arginine [periplasm] + Ornithine [cytosol] ⇌ L-arginine [cytosol] + Ornithine [periplasm]. Y+Lat2 Utilized Transport, periplasmatic, no gene assigned.
- ATP [cytosol] + H2O [cytosol] + Ornithine [periplasm] → ADP [cytosol] + H+ [cytosol] + Ornithine [cytosol] + phosphate [cytosol]. ornithine transport via ABC system, periplasmatic (EC 3.6.3.21), no gene assigned.
- Ornithine [cytosol] + Putrescine [periplasm] ⇌ Ornithine [periplasm] + Putrescine [cytosol]. putrescine/ornithine antiporter, periplasmatic, no gene assigned.
- Ornithine [extracellular space] ⇌ Ornithine [periplasm]. Ornithine diffusion extracellular to periplasm, no gene assigned.
- Putrescine [cytosol] → Putrescine [periplasm]. putrescine excretion (cytosol to extracellular), periplasmatic, no gene assigned.
- ATP [cytosol] + H2O [cytosol] + Putrescine [periplasm] → ADP [cytosol] + H+ [cytosol] + phosphate [cytosol] + Putrescine [cytosol]. Putrescine-ABC transport, periplasmatic (EC 3.6.3.31), no gene assigned.
- H+ [periplasm] + Putrescine [periplasm] → H+ [cytosol] + Putrescine [cytosol]. putrescine transport in via proton symport, periplasmatic, no gene assigned.
- Putrescine [extracellular space] ⇌ Putrescine [periplasm]. Putrescine diffusion extracellular to periplasm, no gene assigned.
- L-asparagine [extracellular space] ⇌ L-asparagine [periplasm]. L-asparagine diffusion extracellular to periplasm, no gene assigned.
- L-asparagine [periplasm] + H+ [periplasm] ⇌ L-asparagine [cytosol] + H+ [cytosol]. L-asparagine reversible transport via proton symport, periplasmatic, no gene assigned.
- arsenite [extracellular space] ⇌ arsenite [periplasm]. arsenite diffusion extracellular to periplasm, no gene assigned.
- arsenite [periplasm] ⇌ arsenite [cytosol]. arsenite transport via diffusion, periplasmatic, no gene assigned.
- arsenate [extracellular space] ⇌ arsenate [periplasm]. arsenate diffusion extracellular to periplasm, no gene assigned.
- arsenate [periplasm] ⇌ arsenate [cytosol]. Arsenate transport via permease, periplasmatic, no gene assigned.
- L-aspartate [extracellular space] ⇌ L-aspartate [periplasm]. L-aspartate diffusion extracellular to periplasm, no gene assigned.
- L-aspartate [periplasm] + ATP [cytosol] + H2O [cytosol] → ADP [cytosol] + L-aspartate [cytosol] + H+ [cytosol] + phosphate [cytosol]. L-aspartate transport via ABC system, periplasmatic (EC 3.6.3.21), no gene assigned.
- L-aspartate [periplasm] + 2 H+ [periplasm] → L-aspartate [cytosol] + 2 H+ [cytosol]. Aspartate transport via proton symport (2 H) irreversible, periplasmatic, no gene assigned.
- L-aspartate [periplasm] + 3 H+ [periplasm] → L-aspartate [cytosol] + 3 H+ [cytosol]. L-asparate transport via proton symport (3 H), periplasmatic, no gene assigned.
- atorvastatin-acid [cytosol] → atorvastatin-acid [periplasm]. beta-glucuronidase reaction product export atorvastatin-acid, periplasmatic, no gene assigned.
- atorvastatin-acid [extracellular space] ⇌ atorvastatin-acid [periplasm]. atorvastatin-acid diffusion extracellular to periplasm, no gene assigned.
- atorvastatin-acyl-glucuronide / G2 [extracellular space] ⇌ atorvastatin-acyl-glucuronide / G2 [periplasm]. atorvastatin-acyl-glucuronide / G2 diffusion extracellular to periplasm, no gene assigned.
- atorvastatin-acyl-glucuronide / G2 [periplasm] + H+ [periplasm] → atorvastatin-acyl-glucuronide / G2 [cytosol] + H+ [cytosol]. Glucuronate transport in via proton symport atorvastatin-acyl-glucuronide / G2, periplasmatic, no gene assigned.
- atorvastatin-ether-glucuronide -G1 [extracellular space] ⇌ atorvastatin-ether-glucuronide -G1 [periplasm]. atorvastatin-ether-glucuronide -G1 diffusion extracellular to periplasm, no gene assigned.
- atorvastatin-ether-glucuronide -G1 [periplasm] + H+ [periplasm] → atorvastatin-ether-glucuronide -G1 [cytosol] + H+ [cytosol]. Glucuronate transport in via proton symport atorvastatin-ether-glucuronide -G1, periplasmatic, no gene assigned.
- atorvastatin-lactone-ether-glucuronide / G3 [extracellular space] ⇌ atorvastatin-lactone-ether-glucuronide / G3 [periplasm]. atorvastatin-lactone-ether-glucuronide / G3 diffusion extracellular to periplasm, no gene assigned.
- atorvastatin-lactone-ether-glucuronide / G3 [periplasm] + H+ [periplasm] → atorvastatin-lactone-ether-glucuronide / G3 [cytosol] + H+ [cytosol]. Glucuronate transport in via proton symport atorvastatin-lactone-ether-glucuronide / G3, periplasmatic, no gene assigned.
- atorvastatin-lactone [cytosol] → atorvastatin-lactone [periplasm]. beta-glucuronidase reaction product export atorvastatin-lactone, periplasmatic, no gene assigned.
- atorvastatin-lactone [extracellular space] ⇌ atorvastatin-lactone [periplasm]. atorvastatin-lactone diffusion extracellular to periplasm, no gene assigned.
- Bis-(P-Hydroxy-Phenyl)-Pyridyl-2-Methane Glucuronide [extracellular space] ⇌ Bis-(P-Hydroxy-Phenyl)-Pyridyl-2-Methane Glucuronide [periplasm]. Bis-(P-Hydroxy-Phenyl)-Pyridyl-2-Methane Glucuronide diffusion extracellular to periplasm, no gene assigned.
- Bis-(P-Hydroxy-Phenyl)-Pyridyl-2-Methane Glucuronide [periplasm] + H+ [periplasm] → Bis-(P-Hydroxy-Phenyl)-Pyridyl-2-Methane Glucuronide [cytosol] + H+ [cytosol]. Glucuronate transport in via proton symport Bis-(P-Hydroxy-Phenyl)-Pyridyl-2-Methane Glucuronide, periplasmatic, no gene assigned.
- (Bis-(P-Hydroxyphenyl)-Pyridyl-2-Methane [cytosol] → (Bis-(P-Hydroxyphenyl)-Pyridyl-2-Methane [periplasm]. beta-glucuronidase reaction product export (Bis-(P-Hydroxyphenyl)-Pyridyl-2-Methane, periplasmatic, no gene assigned.
- (Bis-(P-Hydroxyphenyl)-Pyridyl-2-Methane [extracellular space] ⇌ (Bis-(P-Hydroxyphenyl)-Pyridyl-2-Methane [periplasm]. (Bis-(P-Hydroxyphenyl)-Pyridyl-2-Methane diffusion extracellular to periplasm, no gene assigned.
- BILR 355 [cytosol] → BILR 355 [periplasm]. beta-glucuronidase reaction product export BILR 355, periplasmatic, no gene assigned.
- BILR 355 [extracellular space] ⇌ BILR 355 [periplasm]. BILR 355 diffusion extracellular to periplasm, no gene assigned.
- BILR M10 [extracellular space] ⇌ BILR M10 [periplasm]. BILR M10 diffusion extracellular to periplasm, no gene assigned.
- BILR M10 [periplasm] + H+ [periplasm] → BILR M10 [cytosol] + H+ [cytosol]. Glucuronate transport in via proton symport BILR M10, periplasmatic, no gene assigned.
- BILR M12 [extracellular space] ⇌ BILR M12 [periplasm]. BILR M12 diffusion extracellular to periplasm, no gene assigned.
- BILR M12 [periplasm] + H+ [periplasm] → BILR M12 [cytosol] + H+ [cytosol]. Glucuronate transport in via proton symport BILR M12, periplasmatic, no gene assigned.
- BILR M14 [cytosol] → BILR M14 [periplasm]. beta-glucuronidase reaction product export BILR M14, periplasmatic, no gene assigned.
- BILR M14 [extracellular space] ⇌ BILR M14 [periplasm]. BILR M14 diffusion extracellular to periplasm, no gene assigned.
- BILR M15 [extracellular space] ⇌ BILR M15 [periplasm]. BILR M15 diffusion extracellular to periplasm, no gene assigned.
- BILR M15 [periplasm] + H+ [periplasm] → BILR M15 [cytosol] + H+ [cytosol]. Glucuronate transport in via proton symport BILR M15, periplasmatic, no gene assigned.
- BILR M16 [extracellular space] ⇌ BILR M16 [periplasm]. BILR M16 diffusion extracellular to periplasm, no gene assigned.
- BILR M16 [periplasm] + H+ [periplasm] → BILR M16 [cytosol] + H+ [cytosol]. Glucuronate transport in via proton symport BILR M16, periplasmatic, no gene assigned.
- BILR M7 [cytosol] → BILR M7 [periplasm]. beta-glucuronidase reaction product export BILR M7, periplasmatic, no gene assigned.
- BILR M7 [extracellular space] ⇌ BILR M7 [periplasm]. BILR M7 diffusion extracellular to periplasm, no gene assigned.
- Bosentan Glucuronide [extracellular space] ⇌ Bosentan Glucuronide [periplasm]. Bosentan Glucuronide diffusion extracellular to periplasm, no gene assigned.
- Bosentan Glucuronide [periplasm] + H+ [periplasm] → Bosentan Glucuronide [cytosol] + H+ [cytosol]. Glucuronate transport in via proton symport Bosentan Glucuronide, periplasmatic, no gene assigned.
- Bosentan [cytosol] → Bosentan [periplasm]. beta-glucuronidase reaction product export Bosentan, periplasmatic, no gene assigned.
- Bosentan [extracellular space] ⇌ Bosentan [periplasm]. Bosentan diffusion extracellular to periplasm, no gene assigned.
- Biotin [extracellular space] ⇌ Biotin [periplasm]. Biotin diffusion extracellular to periplasm, no gene assigned.
- Biotin [periplasm] ⇌ Biotin [cytosol]. Biotin uptake via permease (reversible), periplasmatic, no gene assigned.
- butanesulfonate [extracellular space] ⇌ butanesulfonate [periplasm]. butanesulfonate diffusion extracellular to periplasm, no gene assigned.
- ATP [cytosol] + butanesulfonate [periplasm] + H2O [cytosol] → ADP [cytosol] + butanesulfonate [cytosol] + H+ [cytosol] + phosphate [cytosol]. butanesulfonate transport via ABC system, periplasmatic, no gene assigned.
- Benzamide [periplasm] + H+ [periplasm] ⇌ Benzamide [cytosol] + H+ [cytosol]. Benzamide transport via proton symport, periplasm, no gene assigned.
- Benzoic Acid Glucuronide [extracellular space] ⇌ Benzoic Acid Glucuronide [periplasm]. Benzoic Acid Glucuronide diffusion extracellular to periplasm, no gene assigned.
- Benzoic Acid Glucuronide [periplasm] + H+ [periplasm] → Benzoic Acid Glucuronide [cytosol] + H+ [cytosol]. Glucuronate transport in via proton symport Benzoic Acid Glucuronide, periplasmatic, no gene assigned.
- benzoate [cytosol] → benzoate [periplasm]. beta-glucuronidase reaction product export Benzoate, periplasmatic, no gene assigned.
- benzoate [extracellular space] ⇌ benzoate [periplasm]. benzoate diffusion extracellular to periplasm, no gene assigned.
- chenodeoxycholate [extracellular space] ⇌ chenodeoxycholate [periplasm]. chenodeoxycholate diffusion extracellular to periplasm, no gene assigned.
- chenodeoxycholate [periplasm] + H+ [periplasm] ⇌ chenodeoxycholate [cytosol] + H+ [cytosol]. Bile acid transport, chenodeoxycholate, periplasmatic, no gene assigned.
- calcium(2+) [extracellular space] ⇌ calcium(2+) [periplasm]. calcium(2+) diffusion extracellular to periplasm (EC 3.6.3.8), no gene assigned.
- calcium(2+) [periplasm] + H+ [cytosol] → calcium(2+) [cytosol] + H+ [periplasm]. Calcium transport via proton antiport, irreversible, periplasmatic, no gene assigned.
- S-carboxy ibuprofen glucuronide [extracellular space] ⇌ S-carboxy ibuprofen glucuronide [periplasm]. S-carboxy ibuprofen glucuronide diffusion extracellular to periplasm, no gene assigned.
- S-carboxy ibuprofen glucuronide [periplasm] + H+ [periplasm] → S-carboxy ibuprofen glucuronide [cytosol] + H+ [cytosol]. Glucuronate transport in via proton symport (in),S-carboxy ibuprofen glucuronide, periplasmatic, no gene assigned.
- S-carboxy ibuprofen [cytosol] → S-carboxy ibuprofen [periplasm]. beta-glucuronidase reaction product export,S-carboxy ibuprofen, periplasmatic, no gene assigned.
- S-carboxy ibuprofen [extracellular space] ⇌ S-carboxy ibuprofen [periplasm]. S-carboxy ibuprofen diffusion extracellular to periplasm, no gene assigned.
- Cob(I)alamin [extracellular space] ⇌ Cob(I)alamin [periplasm]. Cob(I)alamin diffusion extracellular to periplasm, no gene assigned.
- ATP [cytosol] + Cob(I)alamin [periplasm] + H2O [cytosol] → ADP [cytosol] + Cob(I)alamin [cytosol] + H+ [cytosol] + phosphate [cytosol]. Cob(1)alamin transport via ABC system, periplasmatic (EC 3.6.3.33), no gene assigned.
- Cob(I)alamin [cytosol] → Cob(I)alamin [periplasm]. Cobalamin secretion, periplasmatic, no gene assigned.
- Cob(II)alamin [extracellular space] ⇌ Cob(II)alamin [periplasm]. Cob(II)alamin diffusion extracellular to periplasm, no gene assigned.
- ATP [cytosol] + Cob(II)alamin [periplasm] + H2O [cytosol] → ADP [cytosol] + Cob(II)alamin [cytosol] + H+ [cytosol] + phosphate [cytosol]. Cob(II)alamin transport via ABC system, periplasmatic, no gene assigned.
- Carbamazepine Glucuronide [extracellular space] ⇌ Carbamazepine Glucuronide [periplasm]. Carbamazepine Glucuronide diffusion extracellular to periplasm, no gene assigned.
- Carbamazepine Glucuronide [periplasm] + H+ [periplasm] → Carbamazepine Glucuronide [cytosol] + H+ [cytosol]. Glucuronate transport in via proton symport Carbamazepine Glucuronide, periplasmatic, no gene assigned.
- Carbamazepine [cytosol] → Carbamazepine [periplasm]. beta-glucuronidase reaction product export Carbamazepine, periplasmatic, no gene assigned.
- Carbamazepine [extracellular space] ⇌ Carbamazepine [periplasm]. Carbamazepine diffusion extracellular to periplasm, no gene assigned.
- ATP [cytosol] + Cadmium [cytosol] + H2O [cytosol] → ADP [cytosol] + Cadmium [periplasm] + H+ [cytosol] + phosphate [cytosol]. cadmium transport out via ABC system, periplasmatic, no gene assigned.
- Cadmium [extracellular space] ⇌ Cadmium [periplasm]. Cadmium diffusion extracellular to periplasm, no gene assigned.
- CD6168 Glucuronide [extracellular space] ⇌ CD6168 Glucuronide [periplasm]. CD6168 Glucuronide diffusion extracellular to periplasm, no gene assigned.
- CD6168 Glucuronide [periplasm] + H+ [periplasm] → CD6168 Glucuronide [cytosol] + H+ [cytosol]. Glucuronate transport in via proton symport CD6168 Glucuronide, periplasmatic, no gene assigned.
- CD6168 [cytosol] → CD6168 [periplasm]. beta-glucuronidase reaction product export CD6168, periplasmatic, no gene assigned.
- CD6168 [extracellular space] ⇌ CD6168 [periplasm]. CD6168 diffusion extracellular to periplasm, no gene assigned.
- L-cysteinylglycine [extracellular space] ⇌ L-cysteinylglycine [periplasm]. L-cysteinylglycine diffusion extracellular to periplasm, no gene assigned.
- ATP [cytosol] + L-cysteinylglycine [periplasm] + H2O [cytosol] → ADP [cytosol] + L-cysteinylglycine [cytosol] + H+ [cytosol] + phosphate [cytosol]. L-cysteinylglycine transport via ABC system, periplasmatic, no gene assigned.
- Chloramphenicol 3-Glucuronide [extracellular space] ⇌ Chloramphenicol 3-Glucuronide [periplasm]. Chloramphenicol 3-Glucuronide diffusion extracellular to periplasm, no gene assigned.
- Chloramphenicol 3-Glucuronide [periplasm] + H+ [periplasm] → Chloramphenicol 3-Glucuronide [cytosol] + H+ [cytosol]. Glucuronate transport in via proton symport Chloramphenicol 3-Glucuronide, periplasmatic, no gene assigned.
- Chloramphenicol [cytosol] → Chloramphenicol [periplasm]. beta-glucuronidase reaction product export Chloramphenicol, periplasmatic, no gene assigned.
- Chloramphenicol [extracellular space] ⇌ Chloramphenicol [periplasm]. Chloramphenicol diffusion extracellular to periplasm, no gene assigned.
- Cholate [extracellular space] ⇌ Cholate [periplasm]. Cholate diffusion extracellular to periplasm, no gene assigned.
- Cholate [periplasm] + H+ [periplasm] ⇌ Cholate [cytosol] + H+ [cytosol]. Bile acid transport, cholate, periplasmatic, no gene assigned.
- Choline [extracellular space] ⇌ Choline [periplasm]. Choline diffusion extracellular to periplasm, no gene assigned.
- Choline [periplasm] + H+ [periplasm] ⇌ Choline [cytosol] + H+ [cytosol]. choline transport via proton symport, reversible, periplasmatic, no gene assigned.
- Citrate [extracellular space] ⇌ Citrate [periplasm]. Citrate diffusion extracellular to periplasm, no gene assigned.
- Citrate [periplasm] + Succinate [cytosol] ⇌ Citrate [cytosol] + Succinate [periplasm]. Citrate transport via succinate antiport, periplasmatic, no gene assigned.
- 2 H+ [periplasm] + Succinate [periplasm] → 2 H+ [cytosol] + Succinate [cytosol]. succinate transport via proton symport (2 H), periplasmatic, no gene assigned.
- Succinate [cytosol] ⇌ Succinate [periplasm]. Succinate transport via diffusion, periplasmatic, no gene assigned.
- 3 H+ [periplasm] + Succinate [periplasm] → 3 H+ [cytosol] + Succinate [cytosol]. Succintate transport via proton symport (3 H), periplasmatic, no gene assigned.
- Succinate [extracellular space] ⇌ Succinate [periplasm]. Succinate diffusion extracellular to periplasm, no gene assigned.
- Carboxycelecoxib Glucuronide [extracellular space] ⇌ Carboxycelecoxib Glucuronide [periplasm]. Carboxycelecoxib Glucuronide diffusion extracellular to periplasm, no gene assigned.
- Carboxycelecoxib Glucuronide [periplasm] + H+ [periplasm] → Carboxycelecoxib Glucuronide [cytosol] + H+ [cytosol]. Glucuronate transport in via proton symport Carboxycelecoxib Glucuronide, periplasmatic, no gene assigned.
- Carboxycelecoxib [cytosol] → Carboxycelecoxib [periplasm]. beta-glucuronidase reaction product export Carboxycelecoxib, periplasmatic, no gene assigned.
- Carboxycelecoxib [extracellular space] ⇌ Carboxycelecoxib [periplasm]. Carboxycelecoxib diffusion extracellular to periplasm, no gene assigned.
- Celecoxib Glucuronide [extracellular space] ⇌ Celecoxib Glucuronide [periplasm]. Celecoxib Glucuronide diffusion extracellular to periplasm, no gene assigned.
- Celecoxib Glucuronide [periplasm] + H+ [periplasm] → Celecoxib Glucuronide [cytosol] + H+ [cytosol]. Glucuronate transport in via proton symport Celecoxib Glucuronide, periplasmatic, no gene assigned.
- Celecoxib [cytosol] → Celecoxib [periplasm]. beta-glucuronidase reaction product export Celecoxib, periplasmatic, no gene assigned.
- Celecoxib [extracellular space] ⇌ Celecoxib [periplasm]. Celecoxib diffusion extracellular to periplasm, no gene assigned.
- Clopidogrel Carboxylic Acid [cytosol] → Clopidogrel Carboxylic Acid [periplasm]. beta-glucuronidase reaction product export Clopidogrel Carboxylic Acid, periplasmatic, no gene assigned.
- Clopidogrel Carboxylic Acid [extracellular space] ⇌ Clopidogrel Carboxylic Acid [periplasm]. Clopidogrel Carboxylic Acid diffusion extracellular to periplasm, no gene assigned.
- Clopidogrel Acyl-Beta-D-Glucuronide [extracellular space] ⇌ Clopidogrel Acyl-Beta-D-Glucuronide [periplasm]. Clopidogrel Acyl-Beta-D-Glucuronide diffusion extracellular to periplasm, no gene assigned.
- Clopidogrel Acyl-Beta-D-Glucuronide [periplasm] + H+ [periplasm] → Clopidogrel Acyl-Beta-D-Glucuronide [cytosol] + H+ [cytosol]. Glucuronate transport in via proton symport Clopidogrel Acyl-Beta-D-Glucuronide, periplasmatic, no gene assigned.
- Chloride [extracellular space] ⇌ Chloride [periplasm]. Chloride diffusion extracellular to periplasm, no gene assigned.
- Chloride [periplasm] ⇌ Chloride [cytosol]. Major Facilitator(MFS) TCDB:2.A.1.14.6, periplasmatic, no gene assigned.
- CO2 [extracellular space] ⇌ CO2 [periplasm]. carbon dioxide diffusion extracellular to periplasm, no gene assigned.
- CO2 [periplasm] ⇌ CO2 [cytosol]. CO2 Transporter via Diffusion, periplasmatic, no gene assigned.
- Co2+ [extracellular space] ⇌ Co2+ [periplasm]. Co2+ diffusion extracellular to periplasm, no gene assigned.
- Co2+ [cytosol] ⇌ Co2+ [periplasm]. cobalt transport in/out via permease (no H+), periplasmatic, no gene assigned.
- L-Carnitine [extracellular space] ⇌ L-Carnitine [periplasm]. L-Carnitine diffusion extracellular to periplasm, no gene assigned.
- L-Carnitine [periplasm] + gamma-butyrobetaine [cytosol] ⇌ L-Carnitine [cytosol] + gamma-butyrobetaine [periplasm]. Carnitine/butyrobetaine antiporter, periplasmatic, no gene assigned.
- gamma-butyrobetaine [extracellular space] ⇌ gamma-butyrobetaine [periplasm]. gamma-butyrobetaine diffusion extracellular to periplasm, no gene assigned.
- cerivastatin-M1 [cytosol] → cerivastatin-M1 [periplasm]. beta-glucuronidase reaction product export cerivastatin-M1, periplasmatic, no gene assigned.
- cerivastatin-M1 [extracellular space] ⇌ cerivastatin-M1 [periplasm]. cerivastatin-M1 diffusion extracellular to periplasm, no gene assigned.
- cerivastatin-M23 [cytosol] → cerivastatin-M23 [periplasm]. beta-glucuronidase reaction product export cerivastatin-M23, periplasmatic, no gene assigned.
- cerivastatin-M23 [extracellular space] ⇌ cerivastatin-M23 [periplasm]. cerivastatin-M23 diffusion extracellular to periplasm, no gene assigned.
- cytosine [extracellular space] ⇌ cytosine [periplasm]. cytosine diffusion extracellular to periplasm, no gene assigned.
- cytosine [periplasm] + H+ [periplasm] → cytosine [cytosol] + H+ [cytosol]. cytosine transport in via proton symport, periplasmatic, no gene assigned.
- crotonobetaine [extracellular space] ⇌ crotonobetaine [periplasm]. crotonobetaine diffusion extracellular to periplasm, no gene assigned.
- crotonobetaine [cytosol] → crotonobetaine [periplasm]. Crotonobetaine transport, periplasmatic, no gene assigned.
- Cu2+ [extracellular space] ⇌ Cu2+ [periplasm]. Cu2+ diffusion extracellular to periplasm, no gene assigned.
- ATP [cytosol] + Cu2+ [periplasm] + H2O [cytosol] → ADP [cytosol] + Cu2+ [cytosol] + H+ [cytosol] + phosphate [cytosol]. Copper transport via ABC system, periplasmatic, no gene assigned.
- ATP [cytosol] + Cu2+ [cytosol] + H2O [cytosol] → ADP [cytosol] + Cu2+ [periplasm] + H+ [cytosol] + phosphate [cytosol]. Copper export via ATPase, periplasmatic, no gene assigned.
- cerivastatin-M1-glucuronide [extracellular space] ⇌ cerivastatin-M1-glucuronide [periplasm]. cerivastatin-M1-glucuronide diffusion extracellular to periplasm, no gene assigned.